# Metabolic pathways - Gilliamella apicola (part 5 of 6)
KEGG pathway gap01100
Organism: Gilliamella apicola (Prokaryotes > Bacteria > other Gammaproteobacteria > Gilliamella)
Genes are placed on KEGG's reference pathway by orthology. The organism may not use every step.

[Further reactions]
* Deoxyguanosine <=> Guanine. Deoxyguanosine + Orthophosphate <=> Guanine + 2-Deoxy-D-ribose 1-phosphate (R01969, EC 2.4.2.1). Catalysed by purine-nucleoside phosphorylase: GAPWK_0802; purine-nucleoside phosphorylase: GAPWK_1016, GAPWK_1878.
* GTP <=> dGTP. GTP + Formate <=> dGTP + CO2 + H2O (R11633, EC 1.1.98.6). Catalysed by ribonucleoside-triphosphate reductase (formate): GAPWK_0265.
* Dihydrofolate <=> Folate. Dihydrofolate + NAD+ <=> Folate + NADH + H+ (R02235, EC 1.5.1.3). Catalysed by dihydrofolate reductase: GAPWK_2225.
* Folate <=> Tetrahydrofolate. Tetrahydrofolate + 2 NAD+ <=> Folate + 2 NADH + 2 H+ (R00937, EC 1.5.1.3). Catalysed by dihydrofolate reductase: GAPWK_2225.
* Folinic acid <=> 5,10-Methenyltetrahydrofolate. ATP + Folinic acid + H+ <=> ADP + Orthophosphate + 5,10-Methenyltetrahydrofolate (R02301, EC 6.3.3.2). Catalysed by 5-formyltetrahydrofolate cyclo-ligase: GAPWK_1996.
* Tetrahydrofolate <=> 10-Formyltetrahydrofolate. L-Methionyl-tRNA + 10-Formyltetrahydrofolate <=> Tetrahydrofolate + N-Formylmethionyl-tRNA (R03940, EC 2.1.2.9). Catalysed by methionyl-tRNA formyltransferase: GAPWK_0173.
* Folate <=> Tetrahydrofolate. Tetrahydrofolate + 2 NADP+ <=> Folate + 2 NADPH + 2 H+ (R00940, EC 1.5.1.3). Catalysed by dihydrofolate reductase: GAPWK_2225.
* Dihydrofolate <=> Folate. Dihydrofolate + NADP+ <=> Folate + NADPH + H+ (R02236, EC 1.5.1.3). Catalysed by dihydrofolate reductase: GAPWK_2225.
* L-Methionine <=> Methanethiol. O-Acetyl-L-homoserine + Methanethiol <=> L-Methionine + Acetate (R00651, EC 2.5.1.49). Catalysed by O-acetylhomoserine (thiol)-lyase: GAPWK_0215.
* P1,P4-Bis(5'-adenosyl)tetraphosphate <=> ADP. P1,P4-Bis(5'-adenosyl)tetraphosphate + H2O <=> 2 ADP (R00125, EC 3.6.1.41). Catalysed by bis(5'-nucleosyl)-tetraphosphatase (symmetrical): GAPWK_2319.
* AMP <=> Adenine. AMP + H2O <=> Adenine + D-Ribose 5-phosphate (R00182, EC 3.2.2.4). Catalysed by pyrimidine/purine-5'-nucleotide nucleosidase: GAPWK_2506.
* Adenosine <=> Adenine. Adenosine + Orthophosphate <=> Adenine + alpha-D-Ribose 1-phosphate (R01561, EC 2.4.2.1). Catalysed by purine-nucleoside phosphorylase: GAPWK_0802; purine-nucleoside phosphorylase: GAPWK_1016, GAPWK_1878; purine-nucleoside/S-methyl-5'-thioadenosine phosphorylase / adenosine deaminase: GAPWK_0898; purine/pyrimidine-nucleoside phosphorylase: GAPWK_0170.
* AMP <=> Adenine. AMP + Diphosphate <=> Adenine + 5-Phospho-alpha-D-ribose 1-diphosphate (R00190, EC 2.4.2.7). Catalysed by adenine phosphoribosyltransferase: GAPWK_1530.
* ATP <=> AMP. ATP + H2O <=> AMP + Diphosphate (R00087, EC 3.6.1.9). Catalysed by nucleoside triphosphate diphosphatase: GAPWK_0398.
* ATP <=> 3',5'-Cyclic AMP. ATP <=> 3',5'-Cyclic AMP + Diphosphate (R00089, EC 4.6.1.1). Catalysed by adenylate cyclase, class 1: GAPWK_2020.
* 3',5'-Cyclic AMP <=> AMP. 3',5'-Cyclic AMP + H2O <=> AMP (R00191, EC 3.1.4.53). Catalysed by 3',5'-cyclic-AMP phosphodiesterase: GAPWK_2097.
* dATP <=> dADP. dATP + Pyruvate <=> dADP + Phosphoenolpyruvate (R01138, EC 2.7.1.40). Catalysed by pyruvate kinase: GAPWK_1454.
* dADP <=> dAMP. ATP + dAMP <=> ADP + dADP (R01547, EC 2.7.4.3). Catalysed by adenylate kinase: GAPWK_0214.
* dAMP <=> Deoxyadenosine. dAMP + H2O <=> Deoxyadenosine + Orthophosphate (R02088, EC 3.1.3.5, 3.1.3.89). Catalysed by 5'-nucleotidase: GAPWK_1325; 5'/3'-nucleotidase: GAPWK_1871; 5'-deoxynucleotidase: GAPWK_0503; 5'-nucleotidase / UDP-sugar diphosphatase: UDP-sugar hydrolase.
* Deoxyadenosine <=> Deoxyinosine. Deoxyadenosine + H2O <=> Deoxyinosine + Ammonia (R02556, EC 3.5.4.4). Catalysed by adenosine deaminase: GAPWK_1880.
* Deoxyadenosine <=> Adenine. Deoxyadenosine + Orthophosphate <=> Adenine + 2-Deoxy-D-ribose 1-phosphate (R02557, EC 2.4.2.1). Catalysed by purine-nucleoside phosphorylase: GAPWK_0802; purine-nucleoside phosphorylase: GAPWK_1016, GAPWK_1878.
* ATP <=> dATP. ATP + Formate <=> dATP + CO2 + H2O (R11634, EC 1.1.98.6). Catalysed by ribonucleoside-triphosphate reductase (formate): GAPWK_0265.
* 1-(5'-Phosphoribosyl)-5-amino-4-imidazolecarboxamide <=> 5-Amino-4-imidazolecarboxyamide. 1-(5'-Phosphoribosyl)-5-amino-4-imidazolecarboxamide + Diphosphate <=> 5-Amino-4-imidazolecarboxyamide + 5-Phospho-alpha-D-ribose 1-diphosphate (R04378, EC 2.4.2.7). Catalysed by adenine phosphoribosyltransferase: GAPWK_1530.
* Inosine <=> Hypoxanthine. Inosine + H2O <=> Hypoxanthine + D-Ribose (R01770, EC 3.2.2.2). Catalysed by inosine/uridine nucleosidase: GAPWK_2308.
* Hypoxanthine <=> Deoxyinosine. Deoxyinosine + Orthophosphate <=> Hypoxanthine + 2-Deoxy-D-ribose 1-phosphate (R02748, EC 2.4.2.1). Catalysed by purine-nucleoside phosphorylase: GAPWK_0802; purine-nucleoside phosphorylase: GAPWK_1016, GAPWK_1878.
* IMP <=> Hypoxanthine. IMP + Diphosphate <=> Hypoxanthine + 5-Phospho-alpha-D-ribose 1-diphosphate (R01132, EC 2.4.2.8). Catalysed by hypoxanthine phosphoribosyltransferase: GAPWK_1051.
* Dimethylallyl diphosphate <=> tRNA containing 6-isopentenyladenosine. Dimethylallyl diphosphate + tRNA adenine <=> Diphosphate + tRNA containing 6-isopentenyladenosine (R01122, EC 2.5.1.75). Catalysed by tRNA dimethylallyltransferase: GAPWK_0019.
* 3-Methyl-2-oxobutanoic acid <=> L-Valine. L-Valine + Pyruvate <=> 3-Methyl-2-oxobutanoic acid + L-Alanine (R01215, EC 2.6.1.66). Catalysed by alanine-synthesizing transaminase: GAPWK_0372.
* 2-Oxobutanoate <=> Propanoyl-CoA. 2-Oxobutanoate + CoA <=> Propanoyl-CoA + Formate (R06987, EC 2.3.1.54). Catalysed by formate C-acetyltransferase: GAPWK_0527.
* alpha-D-Glucose <=> D-Fructose (R00878, EC 5.3.1.5). Catalysed by xylose isomerase: GAPWK_2562.
* D-Fructose <=> D-Fructose 6-phosphate. ATP + D-Fructose <=> ADP + D-Fructose 6-phosphate (R00760, EC 2.7.1.4). Catalysed by fructokinase: GAPWK_1432, GAPWK_2715, GAPWK_2790.
* D-Fructose 1-phosphate <=> Glycerone phosphate. D-Fructose 1-phosphate <=> Glycerone phosphate + D-Glyceraldehyde (R02568, EC 4.1.2.13). Catalysed by fructose-bisphosphate aldolase, class II: GAPWK_1998, GAPWK_2450.
* D-Fructose 1-phosphate <=> D-Fructose 1,6-bisphosphate. ATP + D-Fructose 1-phosphate <=> ADP + D-Fructose 1,6-bisphosphate (R13203, EC 2.7.1.56). Catalysed by 1-phosphofructokinase: GAPWK_0438.
* D-Mannose <=> D-Mannose 6-phosphate. Protein N(pi)-phospho-L-histidine + D-Mannose <=> Protein histidine + D-Mannose 6-phosphate (R02630, EC 2.7.1.191). Catalysed by mannose PTS system EIIA component: GAPWK_0957, GAPWK_1302, GAPWK_2742; mannose PTS system EIIAB component: GAPWK_0420; mannose PTS system EIIC component: GAPWK_0419, GAPWK_0955, GAPWK_1300; mannose PTS system EIID component: GAPWK_0418, GAPWK_1299.
* D-Fructose <=> D-Fructose 1-phosphate. Protein N(pi)-phospho-L-histidine + D-Fructose <=> Protein histidine + D-Fructose 1-phosphate (R03232, EC 2.7.1.202). Catalysed by fructose PTS system EIIA component: GAPWK_1588, GAPWK_2719; fructose PTS system EIIB component: GAPWK_2718; fructose PTS system EIIBC or EIIC component: GAPWK_0439, GAPWK_0477, GAPWK_1587, GAPWK_2717.
* alpha-D-Glucose <=> beta-D-Glucose (R01602, EC 5.1.3.3). Catalysed by aldose 1-epimerase: GAPWK_2220.
* beta-D-Glucose <=> beta-D-Glucose 6-phosphate. ATP + beta-D-Glucose <=> ADP + beta-D-Glucose 6-phosphate (R01600, EC 2.7.1.2). Catalysed by glucokinase: GAPWK_0931.
* alpha-D-Glucose 6-phosphate <=> alpha-D-Glucose. Protein N(pi)-phospho-L-histidine + D-Glucose <=> Protein histidine + alpha-D-Glucose 6-phosphate (R02738, EC 2.7.1.199). Catalysed by sugar PTS system EIIA component: GAPWK_2479.
* CTP <=> CMP. CTP + H2O <=> CMP + Diphosphate (R00515, EC 3.6.1.9). Catalysed by nucleoside triphosphate diphosphatase: GAPWK_0398.
* CMP <=> Cytosine. CMP + H2O <=> Cytosine + D-Ribose 5-phosphate (R00510, EC 3.2.2.10). Catalysed by pyrimidine/purine-5'-nucleotide nucleosidase: GAPWK_2506.
* CMP <=> Cytidine. CMP + H2O <=> Cytidine + Orthophosphate (R00511, EC 3.1.3.5). Catalysed by 5'-nucleotidase: GAPWK_1325; 5'/3'-nucleotidase: GAPWK_1871; 5'-nucleotidase / UDP-sugar diphosphatase: UDP-sugar hydrolase.
* Cytidine <=> Uridine. Cytidine + H2O <=> Uridine + Ammonia (R01878, EC 3.5.4.5). Catalysed by cytidine deaminase: GAPWK_1882.
* Uridine <=> Uracil. Uridine + H2O <=> Uracil + D-Ribose (R01080, EC 3.2.2.3). Catalysed by inosine/uridine nucleosidase: GAPWK_2308.
* Uracil <=> Pseudouridine 5'-phosphate. Uracil + D-Ribose 5-phosphate <=> Pseudouridine 5'-phosphate + H2O (R01055, EC 4.2.1.70). Catalysed by pseudouridylate synthase: GAPWK_0138.
* Cytidine <=> Cytosine. Cytidine + Orthophosphate <=> Cytosine + alpha-D-Ribose 1-phosphate (R02296, EC 2.4.2.2). Catalysed by pyrimidine-nucleoside phosphorylase: GAPWK_1883; purine/pyrimidine-nucleoside phosphorylase: GAPWK_0170.
* CDP <=> CMP. ATP + CMP <=> ADP + CDP (R00512, EC 2.7.4.25). Catalysed by CMP/dCMP kinase: GAPWK_0920.
* dCTP <=> dUTP. dCTP + H2O <=> dUTP + Ammonia (R02325, EC 3.5.4.13). Catalysed by dCTP deaminase: GAPWK_2080.
* dUDP <=> dUMP. ATP + dUMP <=> ADP + dUDP (R02098, EC 2.7.4.9). Catalysed by dTMP kinase: GAPWK_2355.
* dUTP <=> UTP. UTP + Formate <=> dUTP + CO2 + H2O (R11635, EC 1.1.98.6). Catalysed by ribonucleoside-triphosphate reductase (formate): GAPWK_0265.
* CTP <=> dCTP. CTP + Formate <=> dCTP + CO2 + H2O (R11636, EC 1.1.98.6). Catalysed by ribonucleoside-triphosphate reductase (formate): GAPWK_0265.
* D-Lysine <=> Cadaverine. D-Lysine <=> Cadaverine + CO2 (R12305, EC 4.1.1.116). Catalysed by D-ornithine/D-lysine decarboxylase: GAPWK_0408.
* L-Serine <=> D-Serine (R00589, EC 5.1.1.10). Catalysed by amino-acid racemase: GAPWK_0034.
* D-Serine <=> Pyruvate. D-Serine <=> Pyruvate + Ammonia (R00221, EC 4.3.1.18). Catalysed by D-serine dehydratase: GAPWK_0797.
* L-Serine <=> Dehydroalanine. L-Serine <=> Dehydroalanine + H2O (R00590, EC 4.3.1.17). Catalysed by L-serine dehydratase: GAPWK_0340.
* L-Serine <=> 5,10-Methylenetetrahydromethanopterin. L-Serine + 5,6,7,8-Tetrahydromethanopterin <=> 5,10-Methylenetetrahydromethanopterin + Glycine + H2O (R09099, EC 2.1.2.1). Catalysed by glycine hydroxymethyltransferase: GAPWK_2111.
* D-Glycerate <=> 2-Hydroxy-3-oxopropanoate. D-Glycerate + NAD+ <=> 2-Hydroxy-3-oxopropanoate + NADH + H+ (R01745, EC 1.1.1.60). Catalysed by 2-hydroxy-3-oxopropionate reductase: GAPWK_0395.
* D-Glycerate <=> 2-Hydroxy-3-oxopropanoate. D-Glycerate + NADP+ <=> 2-Hydroxy-3-oxopropanoate + NADPH + H+ (R01747, EC 1.1.1.60). Catalysed by 2-hydroxy-3-oxopropionate reductase: GAPWK_0395.
* Chitobiose <=> N-Acetyl-D-glucosamine. Chitobiose + H2O <=> 2 N-Acetyl-D-glucosamine (R00022, EC 3.2.1.52). Catalysed by beta-N-acetylhexosaminidase: GAPWK_0760; hexosaminidase: GAPWK_0967.
* Uroporphyrinogen I <=> Coproporphyrinogen I. Uroporphyrinogen I <=> Coproporphyrinogen I + 4 CO2 (R04972, EC 4.1.1.37). Catalysed by uroporphyrinogen decarboxylase: GAPWK_0321.
* Hydroxyproline <=> L-1-Pyrroline-3-hydroxy-5-carboxylate. Hydroxyproline + NAD+ <=> L-1-Pyrroline-3-hydroxy-5-carboxylate + NADH + H+ (R03291, EC 1.5.1.2). Catalysed by pyrroline-5-carboxylate reductase: GAPWK_0937.
* Hydroxyproline <=> L-1-Pyrroline-3-hydroxy-5-carboxylate. Hydroxyproline + NADP+ <=> L-1-Pyrroline-3-hydroxy-5-carboxylate + NADPH + H+ (R03293, EC 1.5.1.2). Catalysed by pyrroline-5-carboxylate reductase: GAPWK_0937.
* alpha-D-Ribose 1-phosphate <=> D-Ribose 5-phosphate (R01057, EC 5.4.2.2, 5.4.2.7). Catalysed by phosphoglucomutase: GAPWK_1832; phosphopentomutase: GAPWK_1877.
* UMP <=> UTP. UTP + H2O <=> UMP + Diphosphate (R00662, EC 3.6.1.9). Catalysed by nucleoside triphosphate diphosphatase: GAPWK_0398.
* UMP <=> Uridine. UMP + H2O <=> Uridine + Orthophosphate (R00963, EC 3.1.3.5). Catalysed by 5'-nucleotidase: GAPWK_1325; 5'/3'-nucleotidase: GAPWK_1871; 5'-nucleotidase / UDP-sugar diphosphatase: UDP-sugar hydrolase.
* UMP <=> Uracil. UMP + Diphosphate <=> Uracil + 5-Phospho-alpha-D-ribose 1-diphosphate (R00966, EC 2.4.2.9). Catalysed by uracil phosphoribosyltransferase: GAPWK_0071.
* UMP <=> Uracil. UMP + H2O <=> Uracil + D-Ribose 5-phosphate (R12955, EC 3.2.2.10). Catalysed by pyrimidine/purine-5'-nucleotide nucleosidase: GAPWK_2506.
* Riboflavin <=> FMN. FMN + H2O <=> Riboflavin + Orthophosphate (R00548, EC 3.1.3.102, 3.1.3.2). Catalysed by acid phosphatase (class A): GAPWK_1505, GAPWK_2105; FMN hydrolase / 5-amino-6-(5-phospho-D-ribitylamino)uracil phosphatase: GAPWK_0839.
* Thiamin diphosphate <=> Thiamin monophosphate. Thiamin diphosphate + H2O <=> Thiamin monophosphate + Orthophosphate (R00615, EC 3.6.1.-). Catalysed by ribosome biogenesis GTPase / thiamine phosphate phosphatase: GAPWK_2459.
* Thiamin diphosphate <=> Thiamin triphosphate. Thiamin diphosphate + ADP <=> Thiamin triphosphate + AMP (R11319, EC 2.7.4.3). Catalysed by adenylate kinase: GAPWK_0214.
* Inositol 1-phosphate <=> myo-Inositol. Inositol 1-phosphate + H2O <=> myo-Inositol + Orthophosphate (R01185, EC 3.1.3.25). Catalysed by myo-inositol-1(or 4)-monophosphatase: GAPWK_0113.
* 2-Polyprenyl-6-methoxy-1,4-benzoquinone <=> 2-Polyprenyl-3-methyl-6-methoxy-1,4-benzoquinone. 2-Polyprenyl-6-methoxy-1,4-benzoquinone + S-Adenosyl-L-methionine <=> 2-Polyprenyl-3-methyl-6-methoxy-1,4-benzoquinone + S-Adenosyl-L-homocysteine (R08774). Catalysed by demethylmenaquinone methyltransferase / 2-methoxy-6-polyprenyl-1,4-benzoquinol methylase: GAPWK_2145.
* Links Ubiquinol and Ubiquinone. 2 Ubiquinol + Oxygen + 4 H+ <=> 2 Ubiquinone + 2 H2O + 4 H+ (R11325, EC 7.1.1.7). Catalysed by cytochrome bd ubiquinol oxidase subunit I: GAPWK_2089; cytochrome bd ubiquinol oxidase subunit II: GAPWK_2088.
* L-Homocysteine <=> L-Methionine. S-Methyl-L-methionine + L-Homocysteine <=> 2 L-Methionine (R11063, EC 2.1.1.10). Catalysed by homocysteine S-methyltransferase: GAPWK_1557.
* meso-2,6-Diaminoheptanedioate <=> UDP-N-acetylmuramoyl-L-alanyl-gamma-D-glutamyl-meso-2,6-diaminopimelate. ATP + UDP-N-acetylmuramoyl-L-alanyl-D-glutamate + meso-2,6-Diaminoheptanedioate <=> ADP + Orthophosphate + UDP-N-acetylmuramoyl-L-alanyl-gamma-D-glutamyl-meso-2,6-diaminopimelate (R02788, EC 6.3.2.13). Catalysed by UDP-N-acetylmuramoyl-L-alanyl-D-glutamate--2,6-diaminopimelate ligase: GAPWK_0491.
* UDP-N-acetylmuramoyl-L-alanyl-gamma-D-glutamyl-meso-2,6-diaminopimelate <=> UDP-N-acetylmuramoyl-L-alanyl-D-glutamyl-6-carboxy-L-lysyl-D-alanyl-D-alanine. ATP + UDP-N-acetylmuramoyl-L-alanyl-gamma-D-glutamyl-meso-2,6-diaminopimelate + D-Alanyl-D-alanine <=> ADP + Orthophosphate + UDP-N-acetylmuramoyl-L-alanyl-D-glutamyl-6-carboxy-L-lysyl-D-alanyl-D-alanine (R04617, EC 6.3.2.10). Catalysed by UDP-N-acetylmuramoyl-tripeptide--D-alanyl-D-alanine ligase: GAPWK_0492.
* UDP-N-acetylmuramoyl-L-alanyl-D-glutamyl-6-carboxy-L-lysyl-D-alanyl-D-alanine <=> Undecaprenyl-diphospho-N-acetylmuramoyl-L-alanyl-D-glutamyl-meso-2,6-diaminopimeloyl-D-alanyl-D-alanine. UDP-N-acetylmuramoyl-L-alanyl-D-glutamyl-6-carboxy-L-lysyl-D-alanyl-D-alanine + di-trans,poly-cis-Undecaprenyl phosphate <=> UMP + Undecaprenyl-diphospho-N-acetylmuramoyl-L-alanyl-D-glutamyl-meso-2,6-diaminopimeloyl-D-alanyl-D-alanine (R05630, EC 2.7.8.13). Catalysed by phospho-N-acetylmuramoyl-pentapeptide-transferase: GAPWK_0493.
* Undecaprenyl-diphospho-N-acetylmuramoyl-L-alanyl-D-glutamyl-meso-2,6-diaminopimeloyl-D-alanyl-D-alanine <=> Undecaprenyl-diphospho-N-acetylmuramoyl-(N-acetylglucosamine)-L-alanyl-D-glutamyl-meso-2,6-diaminopimeloyl-D-alanyl-D-alanine. Undecaprenyl-diphospho-N-acetylmuramoyl-L-alanyl-D-glutamyl-meso-2,6-diaminopimeloyl-D-alanyl-D-alanine + UDP-N-acetyl-alpha-D-glucosamine <=> Undecaprenyl-diphospho-N-acetylmuramoyl-(N-acetylglucosamine)-L-alanyl-D-glutamyl-meso-2,6-diaminopimeloyl-D-alanyl-D-alanine + UDP (R05032, EC 2.4.1.227). Catalysed by UDP-N-acetylglucosamine--N-acetylmuramyl-(pentapeptide) pyrophosphoryl-undecaprenol N-acetylglucosamine transferase: GAPWK_0496.
* UDP-glucose <=> D-Glucose 1-phosphate. UDP-glucose + H2O <=> UMP + D-Glucose 1-phosphate (R00287, EC 3.6.1.9). Catalysed by nucleoside triphosphate diphosphatase: GAPWK_0398.
* Sucrose <=> D-Glucose + D-Fructose. Sucrose + H2O <=> D-Fructose + D-Glucose (R00801, EC 3.2.1.20, 3.2.1.26). Catalysed by alpha-glucosidase: GAPWK_2204; beta-fructofuranosidase: GAPWK_2276, GAPWK_2788.
* alpha,alpha'-Trehalose 6-phosphate <=> D-Glucose. H2O + alpha,alpha'-Trehalose 6-phosphate <=> D-Glucose + D-Glucose 6-phosphate (R00837, EC 3.2.1.93). Catalysed by trehalose-6-phosphate hydrolase: GAPWK_2620.
* Cellobiose <=> D-Glucose. Cellobiose + H2O <=> 2 D-Glucose (R00306, EC 3.2.1.21). Catalysed by beta-glucosidase: GAPWK_0696, GAPWK_1977.
* Cellodextrin <=> Cellobiose. Cellodextrin + (n-2) H2O <=> (n-2) D-Glucose + Cellobiose (R02887, EC 3.2.1.21). Catalysed by beta-glucosidase: GAPWK_0696, GAPWK_1977.
* beta-D-Glucoside <=> D-Glucose. beta-D-Glucoside + H2O <=> D-Glucose + ROH (R03527, EC 3.2.1.21). Catalysed by beta-glucosidase: GAPWK_0696, GAPWK_1977.
* D-Glucarate <=> 5-Dehydro-4-deoxy-D-glucarate. D-Glucarate <=> 5-Dehydro-4-deoxy-D-glucarate + H2O (R02752, EC 4.2.1.40). Catalysed by glucarate dehydratase: GAPWK_0393.
* 5-Dehydro-4-deoxy-D-glucarate <=> 2-Hydroxy-3-oxopropanoate. 5-Dehydro-4-deoxy-D-glucarate <=> Pyruvate + 2-Hydroxy-3-oxopropanoate (R02754, EC 4.1.2.20). Catalysed by 2-dehydro-3-deoxyglucarate aldolase: GAPWK_0394.
* D-Glucarate <=> 2-Dehydro-3-deoxy-D-glucarate. D-Glucarate <=> 2-Dehydro-3-deoxy-D-glucarate + H2O (R08056, EC 4.2.1.40). Catalysed by glucarate dehydratase: GAPWK_0393.
* L-Gulonate <=> D-Fructuronate. L-Gulonate + NAD+ <=> D-Fructuronate + NADH + H+ (R10848, EC 1.1.1.380). Catalysed by L-gulonate 5-dehydrogenase: GAPWK_0541.
* L-Xylulose <=> L-Xylulose 1-phosphate. ATP + L-Xylulose <=> ADP + L-Xylulose 1-phosphate (R01902, EC 2.7.1.5). Catalysed by rhamnulokinase: GAPWK_0807.
* L-Xylulose 1-phosphate <=> Glycolaldehyde. L-Xylulose 1-phosphate <=> Glycerone phosphate + Glycolaldehyde (R01785, EC 4.1.2.19). Catalysed by rhamnulose-1-phosphate aldolase: GAPWK_2662.
* L-Arabinose <=> L-Ribulose (R01761, EC 5.3.1.4). Catalysed by L-arabinose isomerase: GAPWK_2010.
* O-Succinyl-L-homoserine <=> 2-Oxobutanoate. O-Succinyl-L-homoserine + H2O <=> 2-Oxobutanoate + Succinate + Ammonia (R00999, EC 2.5.1.48). Catalysed by cystathionine gamma-synthase: GAPWK_2197.
* O-Succinyl-L-homoserine <=> L-Homocysteine. O-Succinyl-L-homoserine + Hydrogen sulfide <=> L-Homocysteine + Succinate (R01288, EC 2.5.1.48). Catalysed by cystathionine gamma-synthase: GAPWK_2197.
* Nicotinate D-ribonucleotide <=> Nicotinate. Nicotinate D-ribonucleotide + Diphosphate + ADP + Orthophosphate <=> Nicotinate + 5-Phospho-alpha-D-ribose 1-diphosphate + ATP + H2O + H+ (R01724, EC 6.3.4.21). Catalysed by nicotinate phosphoribosyltransferase: GAPWK_2157.
* Nicotinate D-ribonucleotide <=> Deamino-NAD+. Deamino-NAD+ + H2O <=> AMP + Nicotinate D-ribonucleotide (R03004, EC 3.6.1.22, 3.6.1.9). Catalysed by NAD+ diphosphatase: GAPWK_0456; nucleoside triphosphate diphosphatase: GAPWK_0398.
* Nicotinate D-ribonucleotide <=> Nicotinate D-ribonucleoside. Nicotinate D-ribonucleotide + H2O <=> Nicotinate D-ribonucleoside + Orthophosphate (R03346, EC 3.1.3.5). Catalysed by 5'-nucleotidase: GAPWK_1325; 5'/3'-nucleotidase: GAPWK_1871; 5'-nucleotidase / UDP-sugar diphosphatase: UDP-sugar hydrolase.
* Nicotinate D-ribonucleoside <=> Nicotinate. Nicotinate D-ribonucleoside + Orthophosphate <=> Nicotinate + alpha-D-Ribose 1-phosphate + H+ (R02295, EC 2.4.2.1). Catalysed by purine-nucleoside phosphorylase: GAPWK_0802; purine-nucleoside phosphorylase: GAPWK_1016, GAPWK_1878.
* NAD+ <=> NADP+. ATP + NAD+ <=> ADP + NADP+ (R00104, EC 2.7.1.23). Catalysed by NAD+ kinase: GAPWK_2766.
* NAD+ <=> Nicotinamide. NAD+ + Histone N6-acetyl-L-lysine + H2O <=> Nicotinamide + Histone-L-lysine + O-Acetyl-ADP-ribose + H+ (R10633, EC 2.3.1.286). Catalysed by NAD-dependent protein deacetylase/lipoamidase: GAPWK_0036.
* NAD+ <=> Nicotinamide. NAD+ + Protein N6-acetyl-L-lysine + H2O <=> Nicotinamide + Protein lysine + O-Acetyl-ADP-ribose + H+ (R10634, EC 2.3.1.286). Catalysed by NAD-dependent protein deacetylase/lipoamidase: GAPWK_0036.
* NAD+ <=> NADP+. NADPH + NAD+ + H+ <=> NADP+ + NADH + H+ (R13176, EC 7.1.1.1). Catalysed by proton-translocating NAD(P)+ transhydrogenase subunit alpha: GAPWK_2310; proton-translocating NAD(P)+ transhydrogenase subunit beta: GAPWK_2311.
* dGDP <=> dGTP. dGTP + Pyruvate <=> dGDP + Phosphoenolpyruvate (R01858, EC 2.7.1.40). Catalysed by pyruvate kinase: GAPWK_1454.
* dGDP <=> dGMP. ATP + dGMP <=> ADP + dGDP (R02090, EC 2.7.4.8). Catalysed by guanylate kinase: GAPWK_1828.
* dCDP <=> dCMP. ATP + dCMP <=> ADP + dCDP (R01665, EC 2.7.4.25). Catalysed by CMP/dCMP kinase: GAPWK_0920.
* L-Alanine <=> L-Aspartate. L-Aspartate <=> L-Alanine + CO2 (R00397, EC 4.1.1.12). Catalysed by aspartate 4-decarboxylase: GAPWK_0604.
* L-Alanine <=> D-Alanine (R00401, EC 5.1.1.1). Catalysed by alanine racemase: GAPWK_1004.
* Formate <=> CO2. Formate + NAD+ <=> H+ + CO2 + NADH (R00519, EC 1.17.1.9). Catalysed by formate dehydrogenase major subunit: GAPWK_2522; formate dehydrogenase subunit gamma: GAPWK_2524.
* L-Arginine <=> D-Arginine (R00567, EC 5.1.1.10). Catalysed by amino-acid racemase: GAPWK_0034.
* Indole <=> L-Tryptophan. L-Serine + Indole <=> L-Tryptophan + H2O (R00674, EC 4.2.1.20). Catalysed by tryptophan synthase alpha chain: GAPWK_1963; tryptophan synthase beta chain: GAPWK_1964.
* Pyridoxamine phosphate <=> Pyridoxamine. ATP + Pyridoxamine <=> ADP + Pyridoxamine phosphate (R02493, EC 2.7.1.35). Catalysed by pyridoxine kinase: GAPWK_0206, GAPWK_2637.
* D-Gluconic acid <=> 6-Phospho-D-gluconate. ATP + D-Gluconic acid <=> ADP + 6-Phospho-D-gluconate (R01737, EC 2.7.1.12). Catalysed by gluconokinase: GAPWK_0179.
* O-Phospho-L-serine <=> L-Cysteine. O-Phospho-L-serine + Hydrogen sulfide <=> L-Cysteine + Orthophosphate (R07274, EC 2.5.1.47). Catalysed by cysteine synthase: GAPWK_1620.
* Thiamine <=> 5-(2-Hydroxyethyl)-4-methylthiazole + 4-Amino-5-hydroxymethyl-2-methylpyrimidine. Thiamine + H2O <=> 4-Amino-5-hydroxymethyl-2-methylpyrimidine + 5-(2-Hydroxyethyl)-4-methylthiazole + H+ (R02133, EC 3.5.99.2). Catalysed by thiaminase (transcriptional activator TenA): GAPWK_1774.
* 4-Amino-5-aminomethyl-2-methylpyrimidine <=> 4-Amino-5-hydroxymethyl-2-methylpyrimidine. 4-Amino-5-aminomethyl-2-methylpyrimidine + H2O <=> 4-Amino-5-hydroxymethyl-2-methylpyrimidine + Ammonia (R09993, EC 3.5.99.2). Catalysed by thiaminase (transcriptional activator TenA): GAPWK_1774.
* Thymine <=> Thymidine. Thymidine + Orthophosphate <=> Thymine + 2-Deoxy-D-ribose 1-phosphate (R01570, EC 2.4.2.2). Catalysed by pyrimidine-nucleoside phosphorylase: GAPWK_1883; purine/pyrimidine-nucleoside phosphorylase: GAPWK_0170.
* Thymidine <=> dTMP. ATP + Thymidine <=> ADP + dTMP (R01567, EC 2.7.1.21). Catalysed by thymidine kinase: GAPWK_1793.
* dTTP <=> dTMP. dTTP + H2O <=> dTMP + Diphosphate (R11323, EC 3.6.1.9). Catalysed by nucleoside triphosphate diphosphatase: GAPWK_0398.
* dTMP <=> Thymine. dTMP + H2O <=> Thymine + 2-Deoxy-D-ribose 1-phosphate (R12956, EC 3.2.2.10). Catalysed by pyrimidine/purine-5'-nucleotide nucleosidase: GAPWK_2506.
* Thymidine <=> dTMP. dTMP + H2O <=> Thymidine + Orthophosphate (R01569, EC 3.1.3.5, 3.1.3.89). Catalysed by 5'-nucleotidase: GAPWK_1325; 5'/3'-nucleotidase: GAPWK_1871; 5'-deoxynucleotidase: GAPWK_0503; 5'-nucleotidase / UDP-sugar diphosphatase: UDP-sugar hydrolase.
* Biotin <=> Biotinyl-5'-AMP. ATP + Biotin <=> Diphosphate + Biotinyl-5'-AMP (R01074, EC 6.3.4.15). Catalysed by BirA family transcriptional regulator, biotin operon repressor / biotin---[acetyl-CoA-carboxylase] ligase: GAPWK_1874.
* Biotinyl-5'-AMP <=> Holo-[carboxylase]. Biotinyl-5'-AMP + Apo-[carboxylase] <=> AMP + Holo-[carboxylase] (R05145, EC 6.3.4.15). Catalysed by BirA family transcriptional regulator, biotin operon repressor / biotin---[acetyl-CoA-carboxylase] ligase: GAPWK_1874.
* Allantoate <=> (S)-Ureidoglycine. Allantoate + H2O <=> (S)-Ureidoglycine + Ammonia + CO2 (R02423, EC 3.5.3.9). Catalysed by allantoate deiminase: GAPWK_1751.
* (S)-Ureidoglycine <=> (S)-Ureidoglycolate. (S)-Ureidoglycine + H2O <=> (S)-Ureidoglycolate + Ammonia (R05554, EC 3.5.3.26). Catalysed by (S)-ureidoglycine aminohydrolase: GAPWK_1753.
* HCO3- <=> CO2. HCO3- + H+ <=> CO2 + H2O (R10092, EC 4.2.1.1). Catalysed by carbonic anhydrase: GAPWK_0267; carbonic anhydrase: GAPWK_0442.
* (S)-Ureidoglycolate <=> Oxalureate. (S)-Ureidoglycolate + NAD+ <=> Oxalureate + NADH + H+ (R02935, EC 1.1.1.350). Catalysed by ureidoglycolate dehydrogenase (NAD+): GAPWK_1756.
* (S)-Ureidoglycolate <=> Oxalureate. (S)-Ureidoglycolate + NADP+ <=> Oxalureate + NADPH + H+ (R02936, EC 1.1.1.154). Catalysed by ureidoglycolate dehydrogenase (NAD+): GAPWK_1756.
* (S)-Ureidoglycine <=> Glycine. (S)-Ureidoglycine + Glyoxylate <=> Glycine + Oxalureate (R10908, EC 2.6.1.112). Catalysed by (S)-ureidoglycine---glyoxylate transaminase: GAPWK_1746.
* Maltose <=> D-Glucose. Maltose + H2O <=> 2 D-Glucose (R00028, EC 3.2.1.20). Catalysed by alpha-glucosidase: GAPWK_2204.
* Tetrahydrobiopterin <=> 7,8-Dihydrobiopterin. Tetrahydrobiopterin + NADP+ <=> 7,8-Dihydrobiopterin + NADPH + H+ (R11765, EC 1.5.1.3). Catalysed by dihydrofolate reductase: GAPWK_2225.
* Naringenin <=> Naringenin 7-O-beta-D-glucoside. Naringenin 7-O-beta-D-glucoside + H2O <=> Naringenin + beta-D-Glucose (R13081, EC 3.2.1.21). Catalysed by beta-glucosidase: GAPWK_0696, GAPWK_1977.
* (S)-4-Hydroxymandelonitrile <=> Dhurrin. Dhurrin + H2O <=> (S)-4-Hydroxymandelonitrile + beta-D-Glucose (R10035, EC 3.2.1.21). Catalysed by beta-glucosidase: GAPWK_0696, GAPWK_1977.
* Reduced FMN <=> Prenylated FMNH2. Dimethylallyl phosphate + Reduced FMN <=> Prenylated FMNH2 + Orthophosphate (R11225, EC 2.5.1.129). Catalysed by flavin prenyltransferase: GAPWK_1790.
* L-Ribulose 5-phosphate <=> L-Ribulose. ATP + L-Ribulose <=> ADP + L-Ribulose 5-phosphate (R02439, EC 2.7.1.16). Catalysed by L-ribulokinase: GAPWK_2009.
* Molybdoenzyme molybdenum cofactor <=> Guanylyl molybdenum cofactor. Molybdoenzyme molybdenum cofactor + GTP <=> Guanylyl molybdenum cofactor + Diphosphate (R11581, EC 2.7.7.77). Catalysed by molybdenum cofactor guanylyltransferase: GAPWK_0042.
* 5-Oxoproline <=> L-Glutamate. ATP + 5-Oxoproline + 2 H2O <=> ADP + Orthophosphate + L-Glutamate (R00251, EC 3.5.2.9). Catalysed by 5-oxoprolinase (ATP-hydrolysing) subunit A: GAPWK_0729.
* Propanoate <=> Propanoyl phosphate. ATP + Propanoate <=> ADP + Propanoyl phosphate (R01353, EC 2.7.2.1). Catalysed by acetate kinase: GAPWK_1615.
* D-Tagatose 6-phosphate <=> D-Tagatose 1,6-bisphosphate. D-Tagatose 6-phosphate + ATP <=> D-Tagatose 1,6-bisphosphate + ADP (R03236, EC 2.7.1.11, 2.7.1.144). Catalysed by 6-phosphofructokinase 1: GAPWK_0274; tagatose 6-phosphate kinase: GAPWK_0185.
* D-Tagatose 1,6-bisphosphate <=> D-Glyceraldehyde 3-phosphate. D-Tagatose 1,6-bisphosphate <=> Glycerone phosphate + D-Glyceraldehyde 3-phosphate (R01069, EC 4.1.2.40). Catalysed by tagatose 1,6-diphosphate aldolase: GAPWK_0358; tagatose 1,6-diphosphate aldolase GatY/KbaY: GAPWK_0186, GAPWK_0479.
* D-Tagatose 6-phosphate <=> D-Tagatose 1,6-bisphosphate. CTP + D-Tagatose 6-phosphate <=> CDP + D-Tagatose 1,6-bisphosphate (R03237, EC 2.7.1.11). Catalysed by 6-phosphofructokinase 1: GAPWK_0274.
* D-Tagatose 6-phosphate <=> D-Tagatose 1,6-bisphosphate. UTP + D-Tagatose 6-phosphate <=> UDP + D-Tagatose 1,6-bisphosphate (R03238, EC 2.7.1.11). Catalysed by 6-phosphofructokinase 1: GAPWK_0274.
* D-Tagatose 6-phosphate <=> D-Tagatose 1,6-bisphosphate. ITP + D-Tagatose 6-phosphate <=> IDP + D-Tagatose 1,6-bisphosphate (R03239, EC 2.7.1.11). Catalysed by 6-phosphofructokinase 1: GAPWK_0274.
* myo-Inositol 4-phosphate <=> myo-Inositol. myo-Inositol 4-phosphate + H2O <=> myo-Inositol + Orthophosphate (R01186, EC 3.1.3.25). Catalysed by myo-inositol-1(or 4)-monophosphatase: GAPWK_0113.
* Glycerone <=> Glycerone phosphate. Phosphoenolpyruvate + Glycerone <=> Pyruvate + Glycerone phosphate (R01012, EC 2.7.1.121). Catalysed by phosphoenolpyruvate---glycerone phosphotransferase subunit DhaK: GAPWK_0381, GAPWK_1544; phosphoenolpyruvate---glycerone phosphotransferase subunit DhaL: GAPWK_0380, GAPWK_1543; phosphoenolpyruvate---glycerone phosphotransferase subunit DhaM: GAPWK_1542.
* Glycerone <=> Glycerol. Glycerol + NAD+ <=> Glycerone + NADH + H+ (R01034, EC 1.1.1.6). Catalysed by glycerol dehydrogenase: GAPWK_1545.
* 3,4-Dihydroxymandelaldehyde <=> 3,4-Dihydroxyphenylethyleneglycol. 3,4-Dihydroxyphenylethyleneglycol + NAD+ <=> 3,4-Dihydroxymandelaldehyde + NADH + H+ (R04880, EC 1.1.1.1). Catalysed by acetaldehyde dehydrogenase / alcohol dehydrogenase: Alcohol dehydrogenase; alcohol dehydrogenase, propanol-preferring: GAPWK_0360.
* D-Tagatose <=> D-Tagatose 6-phosphate. ATP + D-Tagatose <=> ADP + D-Tagatose 6-phosphate (R02927, EC 2.7.1.101). Catalysed by tagatose kinase: GAPWK_0481.
* Galactitol <=> Galactitol 1-phosphate. Galactitol + Protein N(pi)-phospho-L-histidine <=> Galactitol 1-phosphate + Protein histidine (R05570, EC 2.7.1.200). Catalysed by galactitol PTS system EIIA component: GAPWK_0180, GAPWK_0375, GAPWK_0515, GAPWK_2233, GAPWK_2663; galactitol PTS system EIIB component: GAPWK_0181, GAPWK_0376, GAPWK_0516, GAPWK_2232, GAPWK_2234, GAPWK_2661; galactitol PTS system EIIC component: GAPWK_0182, GAPWK_0377, GAPWK_0517, GAPWK_2231, GAPWK_2235, GAPWK_2660.
* Galactitol 1-phosphate <=> D-Tagatose 6-phosphate. Galactitol 1-phosphate + NAD+ <=> D-Tagatose 6-phosphate + NADH + H+ (R05571, EC 1.1.1.251). Catalysed by galactitol-1-phosphate 5-dehydrogenase: GAPWK_0183.
* D-Galactose <=> D-Tagatose (R13545, EC 5.3.1.4). Catalysed by L-arabinose isomerase: GAPWK_2010.
* Lactose <=> alpha-D-Glucose + D-Galactose. Lactose + H2O <=> alpha-D-Glucose + D-Galactose (R01678, EC 3.2.1.23). Catalysed by beta-galactosidase: GAPWK_2031.
* Raffinose <=> Sucrose. Raffinose + H2O <=> D-Galactose + Sucrose (R01103, EC 3.2.1.22). Catalysed by alpha-galactosidase: GAPWK_2028.
* Raffinose <=> Melibiose. Raffinose + H2O <=> Melibiose + D-Fructose (R02410, EC 3.2.1.26). Catalysed by beta-fructofuranosidase: GAPWK_2276, GAPWK_2788.
* Melibiose <=> D-Glucose. Melibiose + H2O <=> D-Galactose + D-Glucose (R01101, EC 3.2.1.22). Catalysed by alpha-galactosidase: GAPWK_2028.
* Stachyose <=> D-Gal alpha 1->6D-Gal alpha 1->6D-Glucose. Stachyose + H2O <=> D-Gal alpha 1->6D-Gal alpha 1->6D-Glucose + D-Fructose (R03635, EC 3.2.1.26). Catalysed by beta-fructofuranosidase: GAPWK_2276, GAPWK_2788.
* D-Gal alpha 1->6D-Gal alpha 1->6D-Glucose <=> D-Galactose. D-Gal alpha 1->6D-Gal alpha 1->6D-Glucose + H2O <=> D-Galactose + Melibiose (R05549, EC 3.2.1.22). Catalysed by alpha-galactosidase: GAPWK_2028.
* Raffinose <=> Stachyose. Stachyose + H2O <=> Raffinose + D-Galactose (R03634, EC 3.2.1.22). Catalysed by alpha-galactosidase: GAPWK_2028.
